One subsystem of Path2Models BMID000000140695, a genome-scale metabolic model of Erysipelothrix rhusiopathiae (strain Fujisawa): 25 reactions and 20 genes.
The model assigns no subsystems; reactions are grouped by the KEGG pathway of their KEGG reaction, so a group may be only a fragment of its pathway. Arrows are two-way because the pipeline did not curate directions.

- H2O + fumarate(2-) <-> (S)-malate in the intracellular. (S)-malate hydro-lyase (fumarate-forming) (EC 4.2.1.2), encoded by ERH_RS03715 [ERH_0730]. KEGG R01082.
- NAD(+) + (S)-malate <-> NADH(2-) + CO(2) + pyruvate in the intracellular. (S)-malate:NAD+ oxidoreductase (decarboxylating) (EC 1.1.1.38, 1.1.1.39, 1.1.1.40, 4.1.1.3), encoded by ERH_RS03710 [ERH_0729]. KEGG R00214.
- H(+) + H(+) + pyruvate + Thiamine diphosphate <-> CO(2) + 2-Hydroxyethyl-ThPP in the intracellular. pyruvate:thiamin diphosphate acetaldehydetransferase (decarboxylating) (EC 1.2.4.1, 2.2.1.6, 4.1.1.1), encoded by pdhA [ERH_0438] or ERH_RS02285 [ERH_0439] or ERH_RS02290 [ERH_0440] or lpdA [ERH_0441]. KEGG R00014.
- H(+) + [Dihydrolipoyllysine-residue acetyltransferase] S-acetyldihydrolipoyllysine + Thiamine diphosphate <-> 2-Hydroxyethyl-ThPP + Enzyme N6-(lipoyl)lysine in the intracellular. R03270 (EC 1.2.4.1), encoded by pdhA [ERH_0438] or ERH_RS02285 [ERH_0439] or ERH_RS02290 [ERH_0440] or lpdA [ERH_0441]. KEGG R03270.
- H(+) + NADH(2-) + Enzyme N6-(lipoyl)lysine <-> dihydrolipoylprotein + NAD(+) in the intracellular. enzyme N6-(dihydrolipoyl)lysine:NAD+ oxidoreductase (EC 1.8.1.4), encoded by lpdA [ERH_0441] or pdhA [ERH_0438] or ERH_RS02285 [ERH_0439] or ERH_RS02290 [ERH_0440]. KEGG R07618.
- dihydrolipoylprotein + acetyl-CoA(4-) <-> CoA + [Dihydrolipoyllysine-residue acetyltransferase] S-acetyldihydrolipoyllysine in the intracellular. acetyl-CoA:enzyme N6-(dihydrolipoyl)lysine S-acetyltransferase (EC 2.3.1.12), encoded by ERH_RS02290 [ERH_0440] or pdhA [ERH_0438] or ERH_RS02285 [ERH_0439] or lpdA [ERH_0441]. KEGG R02569.
- H2O + acetaldehyde + NAD(+) <-> 2 H(+) + NADH(2-) + acetate in the intracellular. Acetaldehyde:NAD+ oxidoreductase (EC 1.17.1.4, 1.2.1.18, 1.2.1.19, 1.2.1.21, 1.2.1.22, 1.2.1.24, 1.2.1.28, 1.2.1.3, 1.2.1.31, 1.2.1.32, 1.2.1.36, 1.2.1.39, 1.2.1.41, 1.2.1.46, 1.2.1.47, 1.2.1.48, 1.2.1.5, 1.2.1.69, 1.2.1.8, 1.5.1.12), encoded by ERH_RS08530 [ERH_1664]. KEGG R00710.
- acetyl phosphate(2-) + ADP <-> acetate + ATP in the intracellular. ATP:acetate phosphotransferase (EC 2.7.2.1, 2.7.2.15), encoded by ERH_RS04675 [ERH_0924]. KEGG R00315.
- H2O + NADP(+) + acetaldehyde <-> 2 H(+) + acetate + NADPH in the intracellular. Acetaldehyde:NADP+ oxidoreductase (EC 1.2.1.3, 1.2.1.4, 1.2.1.5), encoded by ERH_RS08530 [ERH_1664]. KEGG R00711.
- acetyl phosphate(2-) + phosphate <-> diphosphate(3-) + acetate in the intracellular. diphosphate:acetate phosphotransferase (EC 2.7.2.12), encoded by ERH_RS04675 [ERH_0924]. KEGG R00320.
- pyruvate + ATP + phosphate <-> H(+) + diphosphate(3-) + AMP + phosphoenolpyruvate in the intracellular. ATP:pyruvate,phosphate phosphotransferase (EC 2.7.9.1), encoded by ppdK [ERH_1363]. KEGG R00206.
- pyruvate + ATP <-> H(+) + ADP + phosphoenolpyruvate in the intracellular. ATP:pyruvate 2-O-phosphotransferase (EC 2.7.1.40), encoded by pyk [ERH_1010]. KEGG R00200.
- pyruvate + ribonucleoside triphosphate <-> ribonucleoside diphosphate + phosphoenolpyruvate in the intracellular. NTP:pyruvate O2-phosphotransferase (EC 2.7.1.40), encoded by pyk [ERH_1010]. KEGG R02320.
- H2O + pyruvate + ATP <-> 2 H(+) + AMP + phosphoenolpyruvate + phosphate in the intracellular. ATP:pyruvate,water phosphotransferase (EC 2.7.9.2), encoded by pyk [ERH_1010]. KEGG R00199.
- H(+) + NADH(2-) + pyruvate <-> (S)-lactate + NAD(+) in the intracellular. (S)-Lactate:NAD+ oxidoreductase (EC 1.1.1.27), encoded by ERH_RS00460 [ERH_0086]. KEGG R00703.
- 2 H(+) + pyruvate + 2 ferrocytochrome c <-> (S)-lactate + 2 ferricytochrome c in the intracellular. (S)-Lactate:ferricytochrome-c 2-oxidoreductase (EC 1.1.2.3), encoded by ERH_RS00460 [ERH_0086]. KEGG R00196.
- pyruvate + (S)-malate <-> (S)-lactate + oxaloacetate in the intracellular. (S)-Lactate:oxaloacetate oxidoreductase (EC 1.1.99.7), encoded by ERH_RS00460 [ERH_0086]. KEGG R01447.
- H(+) + oxaloacetate <-> CO(2) + pyruvate in the intracellular. oxaloacetate carboxy-lyase (pyruvate-forming) (EC 1.1.1.38, 1.1.1.40, 4.1.1.-, 4.1.1.3), encoded by ERH_RS03840 [ERH_0755] or ERH_RS03855 [ERH_0758]. KEGG R00217, R00219.
- H(+) + CO(2) + reduced ferredoxin + acetyl-CoA(4-) <-> CoA + oxidized ferredoxin + pyruvate in the intracellular. pyruvate:ferredoxin 2-oxidoreductase (CoA-acetylating) (EC 1.2.7.-, 1.2.7.1), encoded by pflB [ERH_0397] or pdhA [ERH_0438] or ERH_RS02285 [ERH_0439] or ERH_RS02290 [ERH_0440] or lpdA [ERH_0441]. KEGG R01196.
- H(+) + NADH(2-) + pyruvate <-> (R)-lactate + NAD(+) in the intracellular. (R)-Lactate:NAD+ oxidoreductase (EC 1.1.1.28), encoded by ERH_RS00350 [ERH_0070] or ERH_RS03775 [ERH_0742] or ERH_RS07365 [ERH_1437]. KEGG R00704.
- H(+) + NADH(2-) + acetyl-CoA(4-) <-> CoA + acetaldehyde + NAD(+) in the intracellular. acetaldehyde:NAD+ oxidoreductase (CoA-acetylating) (EC 1.2.1.10), encoded by adhE [ERH_1346]. KEGG R00228.
- CoA + pyruvate <-> acetyl-CoA(4-) + formate in the intracellular. Acetyl-CoA:formate C-acetyltransferase (EC 1.97.1.4, 2.3.1.54), encoded by pflB [ERH_0397] or pdhA [ERH_0438] or ERH_RS02285 [ERH_0439] or ERH_RS02290 [ERH_0440] or lpdA [ERH_0441]. KEGG R00212.
- CoA + acetoacetyl-CoA(4-) <-> 2 acetyl-CoA(4-) in the intracellular. Acetyl-CoA:acetyl-CoA C-acetyltransferase (EC 2.3.1.16, 2.3.1.9), encoded by ERH_RS08405 [ERH_1639]. KEGG R00238.
- CoA + acetyl phosphate(2-) <-> acetyl-CoA(4-) + phosphate in the intracellular. acetyl-CoA:phosphate acetyltransferase (EC 2.3.1.8), encoded by pta [ERH_0197]. KEGG R00230.
- pyruvate + ATP + bicarbonate <-> H(+) + oxaloacetate + ADP + phosphate in the intracellular. Pyruvate:carbon-dioxide ligase (ADP-forming) (EC 6.4.1.1), encoded by ERH_RS03840 [ERH_0755] or ERH_RS03855 [ERH_0758]. KEGG R00344.

Subsystem: Pyruvate metabolism